One subsystem of S. cerevisiae genome-scale model (desmondlun/MOST), a genome-scale metabolic model of an organism or community that the file does not name: 7 reactions.

1. Trehalose-6-phosphate synthase, EC 2.4.1.15
   alpha-D-glucose 6-phosphate + UDP-glucose → alpha,alpha'-trehalose 6-phosphate + UDP  (cytosol)

2. Trehalose-phosphatase, EC 3.1.3.12
   alpha,alpha'-trehalose 6-phosphate → alpha,alpha-trehalose + phosphate  (cytosol)

3. Vacuolar acid trehalase, EC 3.2.1.28
   alpha,alpha-trehalose → 2 alpha-D-glucose  (cytosol)

4. Probable trehalase, EC 3.2.1.28
   alpha,alpha-trehalose → 2 alpha-D-glucose  (cytosol)

5. Neutral trehalase, EC 3.2.1.28
   alpha,alpha-trehalose → 2 alpha-D-glucose  (cytosol)

6. Trehalose synthase complex regulatory subunit TSL1
   alpha-D-glucose 6-phosphate + UDP-glucose → alpha,alpha'-trehalose 6-phosphate + UDP  (cytosol)

7. Trehalose synthase complex regulatory subunit TPS3, EC 2.4.1.15
   alpha-D-glucose 6-phosphate + UDP-glucose → alpha,alpha'-trehalose 6-phosphate + UDP  (cytosol)

Subsystem: Trehalose metabolism